Cholesterol metabolism in Streptococcus pneumoniae GA49447
Subsystem of AGORA2 Streptococcus pneumoniae GA49447, a genome-scale metabolic model of Streptococcus pneumoniae GA49447, version 2.01. It holds 3 reactions and 2 genes.

reaction | equation | compartment | EC | gene rule | PMID
DMATT: Dimethylallyltranstransferase | Dimethylallyl diphosphate + Isopentenyl diphosphate -> Geranyl diphosphate + Diphosphate | cytosol | 2.5.1.1 | unknown gene and SPAR113_RS09440 and unknown genes | -
GRTT: Geranyltranstransferase | Geranyl diphosphate + Isopentenyl diphosphate -> Farnesyl diphosphate + Diphosphate | cytosol | 2.5.1.10 | unknown genes and SPAR113_RS09440 | -
FT: Farnesyltranstransferase (Trans, Trans, Cis-Geranylgeranyl Diphosphate-Generating) | Farnesyl diphosphate + Isopentenyl diphosphate -> Diphosphate + trans,trans,cis-Geranylgeranyl diphosphate | cytosol | 2.5.1.- | SPAR113_RS05070 | -